Pantothenate and CoA biosynthesis in an organism or community that the file does not name
Subsystem of gapfilled_cpd00017_c0 (C-CoMP-STC/GEM-mit1002), a genome-scale metabolic model of an organism or community that the file does not name. It holds 15 reactions and 12 genes.
The model file names no subsystems; reactions are grouped by the subsystem or pathway that their identifiers have in BiGG, VMH, KEGG or MetaCyc, so a group may be only a fragment of its pathway.

reaction | equation | compartment | EC | gene rule | PMID
ATP:pantothenate 4'-phosphotransferase | ATP + PAN → ADP + H+ + 4-phosphopantothenate | cytosol | 2.7.1.33 | 3422 | -
(R)-4'-Phosphopantothenate:L-cysteine ligase | CTP + L-Cysteine + 4-phosphopantothenate → PPi + CMP + 2 H+ + (R)-4'-Phosphopantothenoyl-L-cysteine | cytosol | 6.3.2.5 | 44 | -
N-[(R)-4'-Phosphopantothenoyl]-L-cysteine carboxy-lyase | H+ + (R)-4'-Phosphopantothenoyl-L-cysteine → CO2 + Phosphopantetheine | cytosol | 4.1.1.36 | 44 | -
ATP:pantetheine-4'-phosphate adenylyltransferase | ATP + Phosphopantetheine → PPi + Dephospho-CoA | cytosol | 2.7.7.3 | 54 | -
ATP:dephospho-CoA 3'-phosphotransferase | ATP + Dephospho-CoA → ADP + CoA + H+ | cytosol | 2.7.1.24 | 2909 | -
(R)-4'-Phosphopantothenate:L-cysteine ligase | ATP + L-Cysteine + 4-phosphopantothenate → PPi + AMP + 2 H+ + (R)-4'-Phosphopantothenoyl-L-cysteine | cytosol | 6.3.2.5, 6.3.2.51 | 44 | -
ATP:pantothenate 4'-phosphotransferase | ATP + N-Pantothenoylcysteine → ADP + H+ + (R)-4'-Phosphopantothenoyl-L-cysteine | cytosol | 2.7.1.33 | 3422 | -
(R)-Pantoate:NADP+ 2-oxidoreductase | NADP + Pantoate ⇌ NADPH + H+ + 2-Dehydropantoate | cytosol | 1.1.1.169 | 1304 or 1183 or 1998 | -
5,10-Methylenetetrahydrofolate:3-methyl-2-oxobutanoate hydroxymethyltransferase | H2O + 3-Methyl-2-oxobutanoate + 5-10-Methylenetetrahydrofolate ⇌ Tetrahydrofolate + 2-Dehydropantoate | cytosol | 2.1.2.11 | 3573 | -
ATP:pantothenate 4'-phosphotransferase | ATP + Pantetheine → ADP + H+ + Phosphopantetheine | cytosol | 2.7.1.33, 2.7.1.34 | 3422 | -
pyruvate:pyruvate acetaldehydetransferase (decarboxylating) | 2 Pyruvate + H+ → CO2 + ALCTT | cytosol | 2.2.1.6 | - | -
2,3-Dihydroxy-3-methylbutanoate:NADP+ oxidoreductase (isomerizing) | NADPH + H+ + ALCTT ⇌ NADP + 2,3-Dihydroxy-isovalerate | cytosol | 1.1.1.86 | 3924 | -
2,3-Dihydroxy-3-methylbutanoate hydro-lyase | 2,3-Dihydroxy-isovalerate → H2O + 3-Methyl-2-oxobutanoate | cytosol | 4.2.1.9 | 3920 | -
[Acyl-carrier-protein] 4'-pantetheine-phosphohydrolase | H2O + ACP → 2 H+ + Phosphopantetheine + apo-ACP | cytosol | 3.1.4.14 | 2434 | -
CoA:apo-[acyl-carrier-protein] pantetheinephosphotransferase | CoA + apo-ACP ⇌ Adenosine 3-5-bisphosphate + ACP | cytosol | 2.7.8.-, 2.7.8.7 | 772 | -

Genes: 44, 3920, 2909, 54, 2434, 772, 3422, 1304, 1183, 1998, 3573, 3924